One subsystem of AGORA2 Clostridioides difficile 050 P50 2011, a genome-scale metabolic model of Clostridioides difficile 050 P50 2011, version 2.01: 5 reactions and 8 genes.

1. CMP-N-acetylneuraminate:alpha-N-acetylneuraminyl-2,3-beta-D-galactoside alpha-2,8-N-acetylneuraminyltransferase
   CMP-N-acetyl-beta-neuraminate(2-) + alpha-N-acetylneuraminosyl-(2->3)-beta-D-galactosyl-(1->4)-beta-D-glucosylceramide(1-) <=> CMP + GD3 + H+  (cytosol)
   Genes: HMPREF1123_RS02965

2. CMP-N-acetylneuraminate:alpha-N-acetylneuraminyl-2,3-beta-D-galactoside alpha-2,8-N-acetylneuraminyltransferase
   alpha-N-Acetylneuraminyl-2,3-beta-D-galactosyl-R + CMP-N-acetyl-beta-neuraminate(2-) <=> alpha-N-Acetylneuraminyl-2,8-alpha-N-acetylneuraminyl-2,3-beta-D- galactosyl-R + CMP + H+  (cytosol)
   Genes: HMPREF1123_RS02965

3. Acylneuraminyl hydrolase
   N-acetylneuraminate + GT1b <=> GQ1 + H2O  (cytosol)
   Genes: HMPREF1123_RS18675 or WP_003425554.1 or HMPREF1123_RS18155 or HMPREF1123_RS12965 or WP_032511766.1 or HMPREF1123_RS18520

4. Acylneuraminyl hydrolase
   N-acetylneuraminate + D-galactosyl-N-acylsphingosine + H+ <=> N-Acetylneuraminyl-Galactosylceramide + H2O  (cytosol)
   Genes: WP_032511766.1 or HMPREF1123_RS12965 or HMPREF1123_RS18520 or WP_003425554.1 or HMPREF1123_RS18675 or HMPREF1123_RS18155

5. D-Fuconate hydro-lyase
   D-Fuconate <=> 2-Dehydro-3-deoxy-D-fuconate + H2O  (cytosol)
   Genes: WP_003426067.1

Genes: HMPREF1123_RS02965, HMPREF1123_RS18675, WP_003425554.1, HMPREF1123_RS18155, HMPREF1123_RS12965, WP_032511766.1, HMPREF1123_RS18520, WP_003426067.1

Subsystem: N-glycan degradation